Lactobacillus paracasei strain RI-210 (Tjmoutinho/Lactobacillus): Glyoxylate and dicarboxylate metabolism
Organism: Lacticaseibacillus paracasei
7 reactions and 8 genes.
The model file names no subsystems; reactions are grouped by the subsystem or pathway that their identifiers have in BiGG, VMH, KEGG or MetaCyc, so a group may be only a fragment of its pathway.

- NAD + Glycine + Tetrahydrofolate ⇌ NADH + CO2 + NH3 + 5-10-Methylenetetrahydrofolate in the cytosol. glycine synthase (EC 1.4.4.2, 1.8.1.4, 2.1.2.10), encoded by 1597__SBML_DOTjSBML_DOT__peg_._432.
- 4-Hydroxy-2-oxoglutarate ⇌ Pyruvate + Glyoxalate in the cytosol. 4-hydroxy-2-oxoglutarate glyoxylate-lyase (pyruvate-forming) (EC 4.1.3.16, 4.1.3.42), encoded by ((1597__SBML_DOTjSBML_DOT__peg_._1373 or 1597__SBML_DOTjSBML_DOT__peg_._1750) and (1597__SBML_DOTjSBML_DOT__peg_._1373 or 1597__SBML_DOTjSBML_DOT__peg_._1750)) or (1597__SBML_DOTjSBML_DOT__peg_._1373 or 1597__SBML_DOTjSBML_DOT__peg_._1750).
- NADP + Glycolate ⇌ NADPH + Glyoxalate + H+ in the cytosol. Glycolate:NADP+ oxidoreductase (EC 1.1.1.26, 1.1.1.79), encoded by 1597__SBML_DOTjSBML_DOT__peg_._597 and 1597__SBML_DOTjSBML_DOT__peg_._597.
- NAD + Glycolate ⇌ NADH + Glyoxalate + H+ in the cytosol. Glycolate:NAD+ oxidoreductase (EC 1.1.1.26, 1.1.1.29, 1.1.99.14), encoded by (1597__SBML_DOTjSBML_DOT__peg_._597 and 1597__SBML_DOTjSBML_DOT__peg_._597) or 1597__SBML_DOTjSBML_DOT__peg_._597.
- H2O + 2-Phosphoglycolate → Phosphate + Glycolate in the cytosol. 2-Phosphoglycolate phosphohydrolase (EC 3.1.3.18), encoded by 1597__SBML_DOTjSBML_DOT__peg_._726.
- H+ + Hydroxypyruvate ⇌ CO2 + Glycolaldehyde in the cytosol. hydroxypyruvate carboxy-lyase (glycolaldehyde-forming) (EC 4.1.1.40), encoded by 1597__SBML_DOTjSBML_DOT__peg_._2244 or 1597__SBML_DOTjSBML_DOT__peg_._2245.
- H2O + NAD + Glycolaldehyde → NADH + 2 H+ + Glycolate in the cytosol. glycolaldehyde:NAD+ oxidoreductase (EC 1.2.1.21), encoded by 1597__SBML_DOTjSBML_DOT__peg_._2001.

Genes: 1597__SBML_DOTjSBML_DOT__peg_._597, 1597__SBML_DOTjSBML_DOT__peg_._2001, 1597__SBML_DOTjSBML_DOT__peg_._432, 1597__SBML_DOTjSBML_DOT__peg_._1373, 1597__SBML_DOTjSBML_DOT__peg_._1750, 1597__SBML_DOTjSBML_DOT__peg_._726, 1597__SBML_DOTjSBML_DOT__peg_._2244, 1597__SBML_DOTjSBML_DOT__peg_._2245